glucose and glucose-1-phosphate degradation in an organism or community that the file does not name
Subsystem of HS (PaulineGHG/aucomana), a genome-scale metabolic model of an organism or community that the file does not name. It holds 5 reactions and 9 genes.

1. D-Glucono-1,5-lactone lactonohydrolase
   D-glucono-1,5-lactone + H2O → H+ + D-gluconate  (cytosol)

2. glucose-1-phosphatase
   H2O + α-D-glucopyranose 1-phosphate → phosphate + D-glucopyranose  (cytosol)
   Genes: EcHS_A1115

3. glucokinase
   D-glucopyranose + ATP → D-glucopyranose 6-phosphate + ADP + H+  (cytosol)
   Genes: (EcHS_A1241) or (EcHS_A1303) or (EcHS_A2525) or (EcHS_A0720) or (EcHS_A1668)

4. phosphoglucomutase, alpha-D-glucose phosphate-specific
   α-D-glucopyranose 1-phosphate ⇌ D-glucopyranose 6-phosphate  (cytosol)
   Genes: (EcHS_A0735) or (EcHS_A3368)

5. quinoprotein glucose dehydrogenase
   a ubiquinone [cytosol] + D-glucopyranose [extracellular] → an ubiquinol [cytosol] + D-glucono-1,5-lactone [extracellular]
   Genes: EcHS_A0128